AGORA2 Salmonella enterica subsp enterica serovar Heidelberg str SL486: Heme synthesis
Organism: Salmonella enterica subsp enterica serovar Heidelberg str SL486
9 reactions and 11 genes.

- Fe2+ + Protoporphyrin -> 2 H+ + Protoheme in the cytosol. Ferrochelatase, Cytosol, encoded by SEHB_RS01485.
- Farnesyl diphosphate + H2O + Protoheme -> Heme O + Diphosphate in the cytosol. Heme O synthase (EC 2.5.1.-), encoded by SEHB_RS01235.
- L-Glutamate 1-semialdehyde <-> 5-Amino-4-oxopentanoate in the cytosol. glutamate-1-semialdehyde aminotransferase (EC 5.4.3.8), encoded by SEHB_RS21695.
- 2 5-Amino-4-oxopentanoate -> 2 H2O + H+ + Porphobilinogen in the cytosol. Porphobilinogen Synthase (EC 4.2.1.24), encoded by SEHB_RS00895.
- H2O + 4 Porphobilinogen -> Hydroxymethylbilane + 4 Ammonium in the cytosol. Hydroxymethylbilane Synthase (EC 2.5.1.61, 4.3.1.8), encoded by SEHB_RS19740.
- Hydroxymethylbilane -> H2O + Uroporphyrinogen III in the cytosol. Uroporphyrinogen-Iii Synthase (EC 4.2.1.75), encoded by (SEHB_RS19735 or WP_000025501.1) or (SEHB_RS00885 or WP_001272698.1).
- 4 H+ + Uroporphyrinogen III -> 4 CO2 + Coproporphyrinogen III in the cytosol. Uroporphyrinogen Decarboxylase (Uroporphyrinogen Iii) (EC 4.1.1.37), encoded by SEHB_RS21915.
- Coproporphyrinogen III + 2 H+ + O2 -> 2 CO2 + 2 H2O + Protoporphyrinogen IX in the cytosol. Coproporphyrinogen Oxidase (O2 Required) (EC 1.3.3.3), encoded by SEHB_RS13850.
- UroporphyrinogenI + 4 H+ -> 4 CO2 + Coproporphyrinogen I in the cytosol. uroporphyrinogen decarboxylase (uroporphyrinogen I) (EC 4.1.1.37), encoded by SEHB_RS21915.

Genes: SEHB_RS13850, SEHB_RS01485, SEHB_RS21695, SEHB_RS01235, SEHB_RS19740, SEHB_RS00895, SEHB_RS19735, WP_000025501.1, SEHB_RS00885, WP_001272698.1, SEHB_RS21915